GlycolysisGluconeogenesis in Escherichia coli str. K-12 substr. MG1655
Subsystem of E. coli pyk5h (JBEI/jqmm), a genome-scale metabolic model of Escherichia coli str. K-12 substr. MG1655. It holds 18 reactions and 29 genes.

reaction | equation | compartment | EC | gene rule | PMID
ENO: Enolase | D Glycerate 2 phosphate <=> H2O + Phosphoenolpyruvate | cytosol | 4.2.1.11 | eno | -
PYK: Pyruvate kinase | ADP + H + Phosphoenolpyruvate => ATP + Pyruvate | cytosol | 2.7.1.40 | pykA or pykF | - Closed in the default model.
PDH: Pyruvate dehydrogenase | Coenzyme A + Nicotinamide adenine dinucleotide + Pyruvate => Acetyl CoA + CO2 + Nicotinamide adenine dinucleotide reduced | cytosol | 1.2.1, 1.2.1.51, 1.2.4.1 | aceE and aceF and lpd | -
PPS: Phosphoenolpyruvate synthase | ATP + H2O + Pyruvate => AMP + 2 H + Phosphoenolpyruvate + Phosphate | cytosol | 2.7.9.2 | ppsA | -
PGM: Phosphoglycerate mutase | D Glycerate 2 phosphate <=> 3 Phospho D glycerate | cytosol | 5.4.2.1, 5.4.2.11, 5.4.2.12 | ytjC or gpmA or gpmM | -
PGK: Phosphoglycerate kinase | 3 Phospho D glycerate + ATP <=> 3 Phospho D glyceroyl phosphate + ADP | cytosol | 2.7.2.3 | pgk | -
F6PA: Fructose 6-phosphate aldolase | D Fructose 6 phosphate => Dihydroxyacetone + Glyceraldehyde 3 phosphate | cytosol | 4.1.2 | fsaA or fsaB | -
FBA: Fructose-bisphosphate aldolase | D Fructose 1 6 bisphosphate <=> Dihydroxyacetone phosphate + Glyceraldehyde 3 phosphate | cytosol | 4.1.2.13 | fbaA or fbaB or ydjI | -
TPI: Triose-phosphate isomerase | Dihydroxyacetone phosphate <=> Glyceraldehyde 3 phosphate | cytosol | 5.3.1.1 | tpiA | -
GAPD: Glyceraldehyde-3-phosphate dehydrogenase | Glyceraldehyde 3 phosphate + Nicotinamide adenine dinucleotide + Phosphate => 3 Phospho D glyceroyl phosphate + H + Nicotinamide adenine dinucleotide reduced | cytosol | 1.2.1.12, 1.2.1.59 | gapA or (gapC and gapC) | -
FBP: Fructose-bisphosphatase | D Fructose 1 6 bisphosphate + H2O => D Fructose 6 phosphate + Phosphate | cytosol | 3.1.3.11 | fbp | -
PFK: Phosphofructokinase | ATP + D Fructose 6 phosphate => ADP + D Fructose 1 6 bisphosphate + H | cytosol | 2.7.1.11 | pfkA or pfkB | -
PGI: Glucose-6-phosphate isomerase | D Glucose 6 phosphate <=> D Fructose 6 phosphate | cytosol | 5.3.1.9 | pgi | -
G1PP: Glucose-1-phosphatase | D Glucose 1 phosphate + H2O => D Glucose + Phosphate | cytosol | 3.1.3.10 | agp | -
HEX1: Hexokinase (D-glucose:ATP) | ATP + D Glucose => ADP + D Glucose 6 phosphate + H | cytosol | 2.7.1.1, 2.7.1.2 | glk | -
GLCP: Glycogen phosphorylase | glycogen + Phosphate => D Glucose 1 phosphate | cytosol | - | glgP or malP | -
GLGC: Glucose-1-phosphate adenylyltransferase | ATP + D Glucose 1 phosphate + H => ADPglucose + Diphosphate | cytosol | 2.7.7.27 | glgC | -
GLCS1: Glycogen synthase (ADPGlc) | ADPglucose => ADP + glycogen + H | cytosol | 2.4.1.21 | glgA | -